One subsystem of AGORA2 Klebsiella pneumoniae ATCC 25955, a genome-scale metabolic model of Klebsiella pneumoniae ATCC 25955, version 2.01: 16 reactions and 23 genes.
Reactions are grouped by the subsystem they have in other AGORA2 strains.

1. Acetyl-CoA:acetoacetyl-CoA transferase, reversible, EC 2.8.3.8
   Acetoacetyl-CoA + Acetate ⇌ Acetoacetate + Acetyl-CoA  (cytoplasm)
   Genes: K685_RS0123175 and K685_RS0123175

2. Acetoacetate hydro-lyase
   Acetoacetate ⇌ 3-Butynoate + Water  (cytoplasm)
   Genes: WP_021440746.1

3. (R)-3-Hydroxybutanoate:NAD+ oxidoreductase, EC 1.1.1.30
   (R)-3-hydroxybutyrate + Nicotinamide adenine dinucleotide ⇌ Acetoacetate + proton + Nicotinamide adenine dinucleotide - reduced  (cytoplasm)
   Genes: K685_RS0109825 or K685_RS0100455 or WP_002908202.1

4. acetoin dehydrogenase complex, EC 2.3.1.190
   (R)-Acetoin + Coenzyme A + Nicotinamide adenine dinucleotide ⇌ Acetaldehyde + Acetyl-CoA + proton + Nicotinamide adenine dinucleotide - reduced  (cytoplasm)

5. Acetyl-CoA:butyrate-CoA transferase, reversible, EC 2.8.3.8
   Acetate + Butanoyl-CoA ⇌ Acetyl-CoA + Butyrate  (cytoplasm)
   Genes: K685_RS0123175 and K685_RS0123175

6. acetolactate decarboxylase, EC 4.1.1.5
   (S)-2-Acetolactate + proton → (R)-Acetoin + Carbon dioxide  (cytoplasm)
   Genes: K685_RS0100445 or WP_002908205.1

7. R R butanediol dehydrogenase, EC 1.1.1.4
   R R 2 3 Butanediol + Nicotinamide adenine dinucleotide ⇌ (R)-Acetoin + proton + Nicotinamide adenine dinucleotide - reduced  (cytoplasm)
   Genes: K685_RS0100435

8. Glutaconyl-1-CoA carboxy-lyase
   Glutaconoyl-CoA ⇌ crotonoyl-CoA(4-) + Carbon dioxide  (cytoplasm)
   Genes: WP_038806632.1

9. acyl-CoA dehydrogenase (butanoyl-CoA), EC 1.3.8.1
   crotonoyl-CoA(4-) + proton + Nicotinamide adenine dinucleotide - reduced ⇌ Butanoyl-CoA + Nicotinamide adenine dinucleotide  (cytoplasm)
   Genes: K685_RS0121790 or K685_RS0124795

10. acyl-CoA dehydrogenase (butanoyl-CoA)
   Butanoyl-CoA + Flavin adenine dinucleotide oxidized → crotonoyl-CoA(4-) + Flavin adenine dinucleotide reduced  (cytoplasm)
   Genes: WP_021441063.1 or WP_004223003.1 or K685_RS0120990 or K685_RS0121000

11. glutaryl-CoA dehydrogenase, EC 1.3.8.6
   Flavin adenine dinucleotide oxidized + glutaryl-CoA(5-) + proton → crotonoyl-CoA(4-) + Carbon dioxide + Flavin adenine dinucleotide reduced  (cytoplasm)

12. malate decarboxylating oxidoreductase (decarboxylating), EC 1.1.1.83
   D-Malate + Nicotinamide adenine dinucleotide → Carbon dioxide + Nicotinamide adenine dinucleotide - reduced + Pyruvate  (cytoplasm)
   Genes: (K685_RS0119485 or K685_RS0113095) and (K685_RS0119485 or K685_RS0113095)

13. acetoacetyl-CoA reductase reversible
   Acetoacetyl-CoA + proton + Nicotinamide adenine dinucleotide phosphate - reduced → (S)-3-hydroxybutanoyl-CoA(4-) + Nicotinamide adenine dinucleotide phosphate  (cytoplasm)
   Genes: K685_RS0100465 or K685_RS0100465

14. (S)-3-Hydroxybutanoyl-coa[c] 3-epimerase, EC 5.1.2.3
   (S)-3-hydroxybutanoyl-CoA(4-) ⇌ (R)-3-hydroxybutanoyl-CoA(4-)  (cytoplasm)
   Genes: K685_RS0115305 or K685_RS0108870 or K685_RS0115305 or K685_RS0108870

15. succinate-semialdehyde dehydrogenase (NAD), reversible, EC 1.2.1.16, 1.2.1.24
   Water + Nicotinamide adenine dinucleotide + Succinic semialdehyde ⇌ 2 proton + Nicotinamide adenine dinucleotide - reduced + Succinate  (cytoplasm)
   Genes: K685_RS0106775 or WP_004177655.1

16. succinate-semialdehyde dehydrogenase (NADP), reversible, EC 1.2.1.16
   Water + Nicotinamide adenine dinucleotide phosphate + Succinic semialdehyde ⇌ 2 proton + Nicotinamide adenine dinucleotide phosphate - reduced + Succinate  (cytoplasm)
   Genes: K685_RS0121680

Genes: K685_RS0115305, K685_RS0108870, WP_021440746.1, K685_RS0123175, K685_RS0100445, WP_002908205.1, K685_RS0121790, K685_RS0124795, WP_021441063.1, WP_004223003.1, K685_RS0120990, K685_RS0121000, K685_RS0109825, K685_RS0100455, WP_002908202.1, K685_RS0100435, WP_038806632.1, K685_RS0119485, K685_RS0113095, K685_RS0100465, K685_RS0106775, WP_004177655.1, K685_RS0121680

Subsystem: Butanoate metabolism